Metabolic pathways - Helicobacter pylori 83 (part 2 of 4)
KEGG pathway hpx01100
Organism: Helicobacter pylori 83 (Prokaryotes > Bacteria > Campylobacterota > Helicobacter)
Projected from a reference pathway through KEGG orthologs, so not all of it need apply to this organism.

Menaquinone biosynthesis, modified futalosine pathway (module M00931, complete in this genome):
4) Dehypoxanthine futalosine <=> Cyclic dehypoxanthine futalosine. Dehypoxanthine futalosine + S-Adenosyl-L-methionine <=> Cyclic dehypoxanthine futalosine + 5'-Deoxyadenosine + L-Methionine (R08588, EC 1.21.98.1). Catalysed by cyclic dehypoxanthinyl futalosine synthase: HMPREF0462_0715.
5) Cyclic dehypoxanthine futalosine <=> 1,4-Dihydroxy-6-naphthoate. Cyclic dehypoxanthine futalosine <=> 1,4-Dihydroxy-6-naphthoate + Glycerone (R08589, EC 4.1.99.29). Catalysed by 5,8-dihydroxy-2-naphthoate synthase: HMPREF0462_0206.

Adenine ribonucleotide biosynthesis, IMP => ADP,ATP (module M00049, complete in this genome):
1) IMP <=> N6-(1,2-Dicarboxyethyl)-AMP. GTP + IMP + L-Aspartate <=> GDP + Orthophosphate + N6-(1,2-Dicarboxyethyl)-AMP (R01135, EC 6.3.4.4). Catalysed by adenylosuccinate synthase: purA (HMPREF0462_0308).
2) N6-(1,2-Dicarboxyethyl)-AMP <=> AMP. N6-(1,2-Dicarboxyethyl)-AMP <=> Fumarate + AMP (R01083, EC 4.3.2.2). Catalysed by adenylosuccinate lyase: purB (HMPREF0462_1125).
3) AMP <=> ADP. ATP + AMP <=> 2 ADP (R00127, EC 2.7.4.3). Catalysed by adenylate kinase: HMPREF0462_0795.
4) ADP <=> ATP. ATP + NDP <=> ADP + Nucleoside triphosphate (R00331, EC 2.7.4.6). Catalysed by nucleoside-diphosphate kinase: HMPREF0462_0251.

CMP-KDO biosynthesis, ribulose-5P => CMP-KDO (module M00063, complete in this genome):
1) D-Ribulose 5-phosphate <=> D-Arabinose 5-phosphate. D-Arabinose 5-phosphate <=> D-Ribulose 5-phosphate (R01530, EC 5.3.1.13). Catalysed by arabinose-5-phosphate isomerase: HMPREF0462_1406.
2) D-Arabinose 5-phosphate <=> 3-Deoxy-D-manno-octulosonate 8-phosphate. 3-Deoxy-D-manno-octulosonate 8-phosphate + Orthophosphate <=> Phosphoenolpyruvate + D-Arabinose 5-phosphate + H2O (R03254, EC 2.5.1.55). Catalysed by 2-dehydro-3-deoxyphosphooctonate aldolase (KDO 8-P synthase): kdsA (HMPREF0462_0003).
3) 3-Deoxy-D-manno-octulosonate 8-phosphate <=> 3-Deoxy-D-manno-octulosonate. 3-Deoxy-D-manno-octulosonate 8-phosphate + H2O <=> 3-Deoxy-D-manno-octulosonate + Orthophosphate (R03350, EC 3.1.3.45). Catalysed by 3-deoxy-D-manno-octulosonate 8-phosphate phosphatase (KDO 8-P phosphatase): HMPREF0462_1594.
4) 3-Deoxy-D-manno-octulosonate <=> CMP-3-deoxy-D-manno-octulosonate. CTP + 3-Deoxy-D-manno-octulosonate <=> Diphosphate + CMP-3-deoxy-D-manno-octulosonate (R03351, EC 2.7.7.38). Catalysed by 3-deoxy-manno-octulosonate cytidylyltransferase (CMP-KDO synthetase): kdsB (HMPREF0462_0284).

Entner-Doudoroff pathway, glucose-6P => glyceraldehyde-3P + pyruvate (module M00008, complete in this genome):
1) beta-D-Glucose 6-phosphate <=> D-Glucono-1,5-lactone 6-phosphate. beta-D-Glucose 6-phosphate + NADP+ <=> D-Glucono-1,5-lactone 6-phosphate + NADPH + H+ (R02736, EC 1.1.1.363, 1.1.1.49). Catalysed by glucose-6-phosphate 1-dehydrogenase: zwf (HMPREF0462_1113).
2) D-Glucono-1,5-lactone 6-phosphate <=> 6-Phospho-D-gluconate. D-Glucono-1,5-lactone 6-phosphate + H2O <=> 6-Phospho-D-gluconate (R02035, EC 3.1.1.31). Catalysed by 6-phosphogluconolactonase: pgl (HMPREF0462_1114).
3) 6-Phospho-D-gluconate <=> 2-Dehydro-3-deoxy-6-phospho-D-gluconate. 6-Phospho-D-gluconate <=> 2-Dehydro-3-deoxy-6-phospho-D-gluconate + H2O (R02036, EC 4.2.1.12). Catalysed by phosphogluconate dehydratase: edd (HMPREF0462_1112).
4) 2-Dehydro-3-deoxy-6-phospho-D-gluconate <=> D-Glyceraldehyde 3-phosphate + Pyruvate (R05605, EC 4.1.2.14). Catalysed by 2-dehydro-3-deoxyphosphogluconate aldolase / (4S)-4-hydroxy-2-oxoglutarate aldolase: eda (HMPREF0462_1111).

Fatty acid biosynthesis, initiation (module M00082, complete in this genome):
1) Acetyl-CoA <=> Malonyl-CoA. ATP + Acetyl-CoA + HCO3- <=> ADP + Orthophosphate + Malonyl-CoA (R00742, EC 6.4.1.2). Catalysed by acetyl-CoA carboxylase, biotin carboxylase subunit: accC (HMPREF0462_1098); acetyl-CoA carboxylase carboxyl transferase subunit alpha: accA (HMPREF0462_0858); acetyl-CoA carboxylase carboxyl transferase subunit beta: accD (HMPREF0462_1004); acetyl-CoA carboxylase biotin carboxyl carrier protein: accB (HMPREF0462_1097).
2) Malonyl-CoA <=> Malonyl-[acyl-carrier protein]. Malonyl-CoA + Acyl-carrier protein <=> CoA + Malonyl-[acyl-carrier protein] (R01626, EC 2.3.1.39). Catalysed by [acyl-carrier-protein] S-malonyltransferase: fabD (HMPREF0462_0143).
3) From the substrate of step 1: Acetyl-CoA <=> Acetyl-[acyl-carrier protein]. Reaction R01624. No gene is listed for this step.
4) Acetyl-[acyl-carrier protein] + Malonyl-[acyl-carrier protein] <=> Acetoacetyl-[acp]. Reaction R04355 (fabF), as in step 1 of module M00083.
  Alternative to steps 3-4: Acetyl-CoA + Malonyl-[acyl-carrier protein] <=> Acetoacetyl-[acp]. Acetyl-CoA + Malonyl-[acyl-carrier protein] <=> Acetoacetyl-[acp] + CoA + CO2 (R10707, EC 2.3.1.180). Catalysed by 3-oxoacyl-[acyl-carrier-protein] synthase III: HMPREF0462_0255.

Thiamine salvage pathway, HMP/HET => TMP (module M00899, complete in this genome):
1) 5-(2-Hydroxyethyl)-4-methylthiazole <=> 4-Methyl-5-(2-phosphooxyethyl)thiazole. ATP + 5-(2-Hydroxyethyl)-4-methylthiazole <=> ADP + 4-Methyl-5-(2-phosphooxyethyl)thiazole (R04448, EC 2.7.1.50). Catalysed by hydroxyethylthiazole kinase: thiM (HMPREF0462_0562).
2) New starting compound: 4-Amino-5-hydroxymethyl-2-methylpyrimidine <=> 4-Amino-2-methyl-5-(phosphooxymethyl)pyrimidine. ATP + 4-Amino-5-hydroxymethyl-2-methylpyrimidine <=> ADP + 4-Amino-2-methyl-5-(phosphooxymethyl)pyrimidine (R03471, EC 2.7.1.49). Catalysed by hydroxymethylpyrimidine/phosphomethylpyrimidine kinase: thiD (HMPREF0462_0563).
3) 4-Amino-2-methyl-5-(phosphooxymethyl)pyrimidine <=> 4-Amino-5-hydroxymethyl-2-methylpyrimidine diphosphate. ATP + 4-Amino-2-methyl-5-(phosphooxymethyl)pyrimidine <=> ADP + 4-Amino-5-hydroxymethyl-2-methylpyrimidine diphosphate (R04509, EC 2.7.4.7). Catalysed by hydroxymethylpyrimidine/phosphomethylpyrimidine kinase: thiD.
4) 4-Amino-5-hydroxymethyl-2-methylpyrimidine diphosphate + 4-Methyl-5-(2-phosphooxyethyl)thiazole <=> Thiamin monophosphate. 4-Amino-5-hydroxymethyl-2-methylpyrimidine diphosphate + 4-Methyl-5-(2-phosphooxyethyl)thiazole <=> Diphosphate + Thiamin monophosphate (R03223, EC 2.5.1.3). Catalysed by thiamine-phosphate pyrophosphorylase: thiE (HMPREF0462_0564).

UDP-Glc biosynthesis, Glc => UDP-Glc (module M00549, complete in this genome):
1) alpha-D-Glucose <=> alpha-D-Glucose 6-phosphate. ATP + alpha-D-Glucose <=> ADP + alpha-D-Glucose 6-phosphate (R01786, EC 2.7.1.2). Catalysed by glucokinase: glk (HMPREF0462_1115).
2) alpha-D-Glucose 6-phosphate <=> D-Glucose 1-phosphate. D-Glucose 1-phosphate <=> alpha-D-Glucose 6-phosphate (R00959, EC 5.4.2.2). Catalysed by phosphomannomutase / phosphoglucomutase: HMPREF0462_1291.
3) D-Glucose 1-phosphate <=> UDP-glucose. UTP + D-Glucose 1-phosphate <=> Diphosphate + UDP-glucose (R00289, EC 2.7.7.9). Catalysed by UTP--glucose-1-phosphate uridylyltransferase: galU (HMPREF0462_0705).

Phosphatidylethanolamine (PE) biosynthesis, PA => PS => PE (module M00093, complete in this genome):
1) Phosphatidate <=> CDP-diacylglycerol. CTP + Phosphatidate <=> Diphosphate + CDP-diacylglycerol (R01799, EC 2.7.7.41). Catalysed by phosphatidate cytidylyltransferase: cdsA (HMPREF0462_0270).
2) CDP-diacylglycerol <=> Phosphatidylserine. CDP-diacylglycerol + L-Serine <=> CMP + Phosphatidylserine (R01800, EC 2.7.8.8). Catalysed by CDP-diacylglycerol---serine O-phosphatidyltransferase: pssA (HMPREF0462_0435).
3) Phosphatidylserine <=> Phosphatidylethanolamine. Phosphatidylserine <=> Phosphatidylethanolamine + CO2 (R02055, EC 4.1.1.65). Catalysed by phosphatidylserine decarboxylase: psd (HMPREF0462_0049).

Cysteine biosynthesis, serine => cysteine (module M00021, complete in this genome):
1) L-Serine <=> O-Acetyl-L-serine. L-Serine + Acetyl-CoA <=> O-Acetyl-L-serine + CoA (R00586, EC 2.3.1.30). Catalysed by serine O-acetyltransferase: cysE (HMPREF0462_1223).
2) O-Acetyl-L-serine + Hydrogen sulfide <=> L-Cysteine. O-Acetyl-L-serine + Hydrogen sulfide <=> L-Cysteine + Acetate (R00897, EC 2.5.1.47). Catalysed by cysteine synthase: HMPREF0462_0162.

Proline degradation, proline => glutamate (module M00970, complete in this genome):
1) L-Proline <=> (S)-1-Pyrroline-5-carboxylate. L-Proline + Quinone <=> (S)-1-Pyrroline-5-carboxylate + Hydroquinone (R01253, EC 1.5.5.2). Catalysed by RHH-type transcriptional regulator, proline utilization regulon repressor / proline dehydrogenase / delta 1-pyrroline-5-carboxylate dehydrogenase: HMPREF0462_0067.
2) (S)-1-Pyrroline-5-carboxylate <=> L-Glutamate 5-semialdehyde. L-Glutamate 5-semialdehyde <=> (S)-1-Pyrroline-5-carboxylate + H2O (R03314). Non-enzymatic.
3) L-Glutamate 5-semialdehyde <=> L-Glutamate. L-Glutamate 5-semialdehyde + NADP+ + H2O <=> L-Glutamate + NADPH + H+ (R13148, EC 1.2.1.88). Catalysed by RHH-type transcriptional regulator, proline utilization regulon repressor / proline dehydrogenase / delta 1-pyrroline-5-carboxylate dehydrogenase: HMPREF0462_0067.

GDP-L-Fuc biosynthesis, GDP-Man => GDP-L-Fuc (module M01016, complete in this genome):
1) GDP-mannose <=> GDP-4-dehydro-6-deoxy-D-mannose. GDP-mannose <=> GDP-4-dehydro-6-deoxy-D-mannose + H2O (R00888, EC 4.2.1.47). Catalysed by GDPmannose 4,6-dehydratase: gmd (HMPREF0462_1360).
2) GDP-4-dehydro-6-deoxy-D-mannose <=> GDP-L-fucose. GDP-L-fucose + NADP+ <=> GDP-4-dehydro-6-deoxy-D-mannose + NADPH + H+ (R05692, EC 1.1.1.271). Catalysed by GDP-L-fucose synthase: HMPREF0462_1359.

Citrate cycle (TCA cycle, Krebs cycle) (module M00009, partly present):
1) Acetyl-CoA + Oxaloacetate <=> Citrate. Reaction R00351 (gltA), as in step 1 of module M00010.
2) Citrate <=> Isocitrate. Reaction R01325 (acnB), as in step 2 of module M00010. Then: Reaction R01900 (acnB), as in step 2 of module M00010. Alternatively: Reaction R01324 (acnB), as in step 2 of module M00010.
3) Isocitrate <=> 2-Oxoglutarate. Reaction R01899 (icd), as in step 3 of module M00010. Then: Reaction R00268 (icd), as in step 3 of module M00010. Alternatively: Reaction R00267 (icd), as in step 3 of module M00010.
4) 2-Oxoglutarate + Enzyme N6-(lipoyl)lysine => [Dihydrolipoyllysine-residue succinyltransferase] S-succinyldihydrolipoyllysine. Reaction R00621 then R03316 or R01700. No gene is listed for this step.
5) [Dihydrolipoyllysine-residue succinyltransferase] S-succinyldihydrolipoyllysine => Succinyl-CoA + Enzyme N6-(dihydrolipoyl)lysine. Reaction R02570. No gene is listed for this step.
6) Enzyme N6-(dihydrolipoyl)lysine <=> Enzyme N6-(lipoyl)lysine. Reaction R07618. No gene is listed for this step.
  Alternative to steps 4-5: 2-Oxoglutarate <=> Succinyl-CoA. 2 Reduced ferredoxin + Succinyl-CoA + CO2 + 2 H+ <=> 2 Oxidized ferredoxin + 2-Oxoglutarate + CoA (R01197, EC 1.2.7.11, 1.2.7.3). Catalysed by 2-oxoglutarate/2-oxoacid ferredoxin oxidoreductase subunit alpha: oorA (HMPREF0462_0825); 2-oxoglutarate/2-oxoacid ferredoxin oxidoreductase subunit beta: oorB (HMPREF0462_0824); 2-oxoglutarate ferredoxin oxidoreductase subunit delta: oorD (HMPREF0462_0826); 2-oxoglutarate ferredoxin oxidoreductase subunit gamma: oorC (HMPREF0462_0823).
7) Succinyl-CoA <=> Succinate. Reaction R00405 or R00432 or R00727 or R10343. No gene is listed for this step.
8) Succinate <=> Fumarate. Quinone + Succinate <=> Hydroquinone + Fumarate (R02164, EC 1.3.5.1). Catalysed by succinate dehydrogenase flavoprotein subunit: HMPREF0462_0245; succinate dehydrogenase iron-sulfur subunit: HMPREF0462_0244; succinate dehydrogenase subunit C: HMPREF0462_0246.
9) Fumarate <=> (S)-Malate. (S)-Malate <=> Fumarate + H2O (R01082, EC 4.2.1.2). Catalysed by fumarate hydratase, class II: fumC (HMPREF0462_1338).
10) (S)-Malate <=> Oxaloacetate. (S)-Malate + Quinone <=> Oxaloacetate + Hydroquinone (R00361, EC 1.1.5.4). Catalysed by malate dehydrogenase (quinone): mqo (HMPREF0462_0139).

Reductive pentose phosphate cycle (Calvin cycle) (module M00165, partly present):
1) CO2 + D-Ribulose 1,5-bisphosphate <=> 3-Phospho-D-glycerate. Reaction R00024. No gene is listed for this step.
2) 3-Phospho-D-glycerate <=> 3-Phospho-D-glyceroyl phosphate. ATP + 3-Phospho-D-glycerate <=> ADP + 3-Phospho-D-glyceroyl phosphate (R01512, EC 2.7.2.3). Catalysed by phosphoglycerate kinase: pgk (HMPREF0462_0061).
3) 3-Phospho-D-glyceroyl phosphate <=> D-Glyceraldehyde 3-phosphate. D-Glyceraldehyde 3-phosphate + Orthophosphate + NAD+ <=> 3-Phospho-D-glyceroyl phosphate + NADH + H+ (R01061, EC 1.2.1.12). Catalysed by glyceraldehyde 3-phosphate dehydrogenase (phosphorylating): gap (HMPREF0462_0060), gap (HMPREF0462_0972).
4) D-Glyceraldehyde 3-phosphate <=> Glycerone phosphate (R01015, EC 5.3.1.1). Catalysed by triosephosphate isomerase (TIM): tpiA (HMPREF0462_0247).
5) D-Glyceraldehyde 3-phosphate + Glycerone phosphate <=> D-Fructose 1,6-bisphosphate. D-Fructose 1,6-bisphosphate <=> Glycerone phosphate + D-Glyceraldehyde 3-phosphate (R01068, EC 4.1.2.13). Catalysed by fructose-bisphosphate aldolase, class II: fba (HMPREF0462_0231).
6) D-Fructose 1,6-bisphosphate <=> D-Fructose 6-phosphate. D-Fructose 1,6-bisphosphate + H2O <=> D-Fructose 6-phosphate + Orthophosphate (R00762, EC 3.1.3.11). Catalysed by fructose-1,6-bisphosphatase I: fbp (HMPREF0462_1551).
7) D-Fructose 6-phosphate + D-Glyceraldehyde 3-phosphate <=> D-Erythrose 4-phosphate + D-Xylulose 5-phosphate. Reaction R01067 (tkt), as in step 1 of module M00007.
8) D-Erythrose 4-phosphate + Glycerone phosphate <=> Sedoheptulose 1,7-bisphosphate. Sedoheptulose 1,7-bisphosphate <=> Glycerone phosphate + D-Erythrose 4-phosphate (R01829, EC 4.1.2.13). Catalysed by fructose-bisphosphate aldolase, class II: fba.
9) From the product of step 7: D-Erythrose 4-phosphate + D-Fructose 6-phosphate <=> Sedoheptulose 7-phosphate + D-Glyceraldehyde 3-phosphate. Reaction R08575 (tal), as in step 2 of module M00007.
10) From the product of step 8: Sedoheptulose 1,7-bisphosphate <=> Sedoheptulose 7-phosphate. Reaction R01845. No gene is listed for this step.
11) Sedoheptulose 7-phosphate + D-Glyceraldehyde 3-phosphate <=> D-Ribose 5-phosphate + D-Xylulose 5-phosphate. Reaction R01641 (tkt), as in step 3 of module M00007.
12) D-Ribose 5-phosphate <=> D-Ribulose 5-phosphate. Reaction R01056 (rpiB), as in step 5 of module M00007.
13) From the product of step 11: D-Xylulose 5-phosphate <=> D-Ribulose 5-phosphate. Reaction R01529 (rpe), as in step 4 of module M00007.
14) D-Ribulose 5-phosphate <=> D-Ribulose 1,5-bisphosphate. Reaction R01523. No gene is listed for this step.

Pentose phosphate pathway (Pentose phosphate cycle) (module M00004, partly present):
1) beta-D-Glucose 6-phosphate <=> D-Glucono-1,5-lactone 6-phosphate. Reaction R02736 (zwf), as in step 1 of module M00008. Alternatively: beta-D-Glucose 6-phosphate + NAD+ <=> D-Glucono-1,5-lactone 6-phosphate + NADH + H+ (R10907, EC 1.1.1.363). Catalysed by glucose-6-phosphate 1-dehydrogenase: zwf.
2) D-Glucono-1,5-lactone 6-phosphate <=> 6-Phospho-D-gluconate. Reaction R02035 (pgl), as in step 2 of module M00008.
3) 6-Phospho-D-gluconate <=> D-Ribulose 5-phosphate. Reaction R01528 or R10221. No gene is listed for this step.
4) D-Ribulose 5-phosphate <=> D-Xylulose 5-phosphate. Reaction R01529 (rpe), as in step 4 of module M00007.
5) From the product of step 3: D-Ribulose 5-phosphate <=> D-Ribose 5-phosphate. Reaction R01056 (rpiB), as in step 5 of module M00007.
6) D-Ribose 5-phosphate + D-Xylulose 5-phosphate <=> Sedoheptulose 7-phosphate + D-Glyceraldehyde 3-phosphate. Reaction R01641 (tkt), as in step 3 of module M00007.
7) Sedoheptulose 7-phosphate + D-Glyceraldehyde 3-phosphate <=> D-Erythrose 4-phosphate + D-Fructose 6-phosphate. Reaction R08575 (tal), as in step 2 of module M00007.
8) D-Erythrose 4-phosphate + D-Xylulose 5-phosphate <=> D-Fructose 6-phosphate + D-Glyceraldehyde 3-phosphate. Reaction R01067 (tkt), as in step 1 of module M00007.
9) D-Fructose 6-phosphate <=> alpha-D-Glucose 6-phosphate. alpha-D-Glucose 6-phosphate <=> D-Fructose 6-phosphate (R13199, EC 5.3.1.9). Catalysed by glucose-6-phosphate isomerase: pgi (HMPREF0462_1179).
10) alpha-D-Glucose 6-phosphate <=> beta-D-Glucose 6-phosphate (R02739, EC 5.3.1.9). Catalysed by glucose-6-phosphate isomerase: pgi.

Tetrahydrofolate biosynthesis, GTP => THF (module M00126, partly present):
1) GTP <=> Formamidopyrimidine nucleoside triphosphate. Reaction R00428 (folE, HMPREF0462_1013), as in step 1 of module M00988.
2) Formamidopyrimidine nucleoside triphosphate <=> 2,5-Diaminopyrimidine nucleoside triphosphate. Reaction R05046 (folE, HMPREF0462_1013), as in step 2 of module M00988.
3) 2,5-Diaminopyrimidine nucleoside triphosphate <=> 2,5-Diamino-6-(5'-triphosphoryl-3',4'-trihydroxy-2'-oxopentyl)-amino-4-oxopyrimidine. Reaction R05048 (folE, HMPREF0462_1013), as in step 3 of module M00988.
4) 2,5-Diamino-6-(5'-triphosphoryl-3',4'-trihydroxy-2'-oxopentyl)-amino-4-oxopyrimidine <=> 7,8-Dihydroneopterin 3'-triphosphate. Reaction R04639 (folE, HMPREF0462_1013), as in step 4 of module M00988.
5) 7,8-Dihydroneopterin 3'-triphosphate <=> Dihydroneopterin phosphate. Reaction R04638. No gene is listed for this step.
6) Dihydroneopterin phosphate <=> 7,8-Dihydroneopterin. Reaction R04621. No gene is listed for this step.
7) 7,8-Dihydroneopterin <=> 6-(Hydroxymethyl)-7,8-dihydropterin. 7,8-Dihydroneopterin <=> Glycolaldehyde + 6-(Hydroxymethyl)-7,8-dihydropterin (R03504, EC 4.1.2.25). Catalysed by 7,8-dihydroneopterin aldolase/epimerase/oxygenase: folB (HMPREF0462_1496).
8) 6-(Hydroxymethyl)-7,8-dihydropterin <=> 6-Hydroxymethyl-7,8-dihydropterin diphosphate. ATP + 6-(Hydroxymethyl)-7,8-dihydropterin <=> AMP + 6-Hydroxymethyl-7,8-dihydropterin diphosphate (R03503, EC 2.7.6.3). Catalysed by 2-amino-4-hydroxy-6-hydroxymethyldihydropteridine diphosphokinase: folK (HMPREF0462_0470).
9) From the product of step 7: 6-(Hydroxymethyl)-7,8-dihydropterin <=> Dihydropteroate. 6-(Hydroxymethyl)-7,8-dihydropterin + 4-Aminobenzoate <=> Dihydropteroate + H2O (R03066, EC 2.5.1.15). Catalysed by dihydropteroate synthase: folP (HMPREF0462_1246).
10) From the product of step 8: 6-Hydroxymethyl-7,8-dihydropterin diphosphate <=> Dihydropteroate. 6-Hydroxymethyl-7,8-dihydropterin diphosphate + 4-Aminobenzoate <=> Diphosphate + Dihydropteroate (R03067, EC 2.5.1.15). Catalysed by dihydropteroate synthase: folP.
11) Dihydropteroate <=> Dihydrofolate. ATP + Dihydropteroate + L-Glutamate <=> ADP + Orthophosphate + Dihydrofolate (R02237, EC 6.3.2.12, 6.3.2.17). Catalysed by dihydrofolate synthase / folylpolyglutamate synthase: folC (HMPREF0462_1569).
12) Dihydrofolate <=> Tetrahydrofolate. Reaction R00936 or R00939. No gene is listed for this step.

KDO2-lipid A biosynthesis, Raetz pathway, LpxL-LpxM type (module M00060, partly present):
1) UDP-N-acetyl-alpha-D-glucosamine <=> UDP-3-O-(3-hydroxytetradecanoyl)-N-acetylglucosamine. (3R)-3-Hydroxytetradecanoyl-[acyl-carrier protein] + UDP-N-acetyl-alpha-D-glucosamine <=> Acyl-carrier protein + UDP-3-O-(3-hydroxytetradecanoyl)-N-acetylglucosamine (R04567, EC 2.3.1.129). Catalysed by UDP-N-acetylglucosamine acyltransferase: lpxA (HMPREF0462_0033).
2) UDP-3-O-(3-hydroxytetradecanoyl)-N-acetylglucosamine <=> UDP-3-O-(3-hydroxytetradecanoyl)-D-glucosamine. UDP-3-O-(3-hydroxytetradecanoyl)-N-acetylglucosamine + H2O <=> UDP-3-O-(3-hydroxytetradecanoyl)-D-glucosamine + Acetate (R04587, EC 3.5.1.108). Catalysed by UDP-3-O-[3-hydroxymyristoyl] N-acetylglucosamine deacetylase: lpxC (HMPREF0462_0454).
3) UDP-3-O-(3-hydroxytetradecanoyl)-D-glucosamine <=> UDP-2,3-bis(3-hydroxytetradecanoyl)glucosamine. UDP-3-O-(3-hydroxytetradecanoyl)-D-glucosamine + (3R)-3-Hydroxytetradecanoyl-[acyl-carrier protein] <=> UDP-2,3-bis(3-hydroxytetradecanoyl)glucosamine + Acyl-carrier protein (R04550, EC 2.3.1.191). Catalysed by UDP-3-O-[3-hydroxymyristoyl] glucosamine N-acyltransferase: lpxD (HMPREF0462_0249).
4) UDP-2,3-bis(3-hydroxytetradecanoyl)glucosamine <=> Lipid X. UDP-2,3-bis(3-hydroxytetradecanoyl)glucosamine + H2O <=> UMP + Lipid X (R04549, EC 3.6.1.54). Catalysed by UDP-2,3-diacylglucosamine hydrolase: HMPREF0462_1074.
5) UDP-2,3-bis(3-hydroxytetradecanoyl)glucosamine + Lipid X <=> Lipid A disaccharide. UDP-2,3-bis(3-hydroxytetradecanoyl)glucosamine + Lipid X <=> UDP + Lipid A disaccharide (R04606, EC 2.4.1.182). Catalysed by lipid-A-disaccharide synthase: lpxB (HMPREF0462_0541).
6) Lipid A disaccharide <=> 2,3,2'3'-Tetrakis(3-hydroxytetradecanoyl)-D-glucosaminyl-1,6-beta-D-glucosamine 1,4'-bisphosphate. ATP + Lipid A disaccharide <=> ADP + 2,3,2'3'-Tetrakis(3-hydroxytetradecanoyl)-D-glucosaminyl-1,6-beta-D-glucosamine 1,4'-bisphosphate (R04657, EC 2.7.1.130). Catalysed by tetraacyldisaccharide 4'-kinase: lpxK (HMPREF0462_0386).
7) 2,3,2'3'-Tetrakis(3-hydroxytetradecanoyl)-D-glucosaminyl-1,6-beta-D-glucosamine 1,4'-bisphosphate <=> 3-Deoxy-D-manno-octulosonyl-lipid IV(A). 2,3,2'3'-Tetrakis(3-hydroxytetradecanoyl)-D-glucosaminyl-1,6-beta-D-glucosamine 1,4'-bisphosphate + CMP-3-deoxy-D-manno-octulosonate <=> 3-Deoxy-D-manno-octulosonyl-lipid IV(A) + CMP (R04658, EC 2.4.99.12). Catalysed by 3-deoxy-D-manno-octulosonic-acid transferase: HMPREF0462_1011.
8) 3-Deoxy-D-manno-octulosonyl-lipid IV(A) <=> KDO2-lipid IVA. 3-Deoxy-D-manno-octulosonyl-lipid IV(A) + CMP-3-deoxy-D-manno-octulosonate <=> KDO2-lipid IVA + CMP (R05074, EC 2.4.99.13). Catalysed by 3-deoxy-D-manno-octulosonic-acid transferase: HMPREF0462_1011.
9) KDO2-lipid IVA <=> Lauroyl-KDO2-lipid IV(A). Dodecanoyl-[acyl-carrier protein] + KDO2-lipid IVA <=> Lauroyl-KDO2-lipid IV(A) + Acyl-carrier protein (R05146, EC 2.3.1.241). Catalysed by Kdo2-lipid IVA lauroyltransferase/acyltransferase: HMPREF0462_0333.
10) Lauroyl-KDO2-lipid IV(A) <=> KDO2-lipid A. Reaction R05075. No gene is listed for this step.

Lysine biosynthesis, succinyl-DAP pathway, aspartate => lysine (module M00016, partly present):
1) L-Aspartate <=> 4-Phospho-L-aspartate. Reaction R00480 (HMPREF0462_1243), as in step 1 of module M00018.
2) 4-Phospho-L-aspartate <=> L-Aspartate 4-semialdehyde. Reaction R02291 (asd), as in step 2 of module M00018.
3) L-Aspartate 4-semialdehyde <=> (2S,4S)-4-Hydroxy-2,3,4,5-tetrahydrodipicolinate. L-Aspartate 4-semialdehyde + Pyruvate <=> (2S,4S)-4-Hydroxy-2,3,4,5-tetrahydrodipicolinate + H2O (R10147, EC 4.3.3.7). Catalysed by 4-hydroxy-tetrahydrodipicolinate synthase: dapA (HMPREF0462_0494).
4) (2S,4S)-4-Hydroxy-2,3,4,5-tetrahydrodipicolinate <=> 2,3,4,5-Tetrahydrodipicolinate. 2,3,4,5-Tetrahydrodipicolinate + NAD+ + H2O <=> (2S,4S)-4-Hydroxy-2,3,4,5-tetrahydrodipicolinate + NADH + H+ (R04198, EC 1.17.1.8). Catalysed by 4-hydroxy-tetrahydrodipicolinate reductase: dapB (HMPREF0462_0912). Alternatively: 2,3,4,5-Tetrahydrodipicolinate + NADP+ + H2O <=> (2S,4S)-4-Hydroxy-2,3,4,5-tetrahydrodipicolinate + NADPH + H+ (R04199, EC 1.17.1.8). Catalysed by 4-hydroxy-tetrahydrodipicolinate reductase: dapB.
5) 2,3,4,5-Tetrahydrodipicolinate <=> N-Succinyl-2-L-amino-6-oxoheptanedioate. Succinyl-CoA + 2,3,4,5-Tetrahydrodipicolinate + H2O <=> CoA + N-Succinyl-2-L-amino-6-oxoheptanedioate (R04365, EC 2.3.1.117). Catalysed by 2,3,4,5-tetrahydropyridine-2,6-dicarboxylate N-succinyltransferase: HMPREF0462_0785.
6) N-Succinyl-2-L-amino-6-oxoheptanedioate <=> N-Succinyl-LL-2,6-diaminoheptanedioate. Reaction R04475. No gene is listed for this step.
7) N-Succinyl-LL-2,6-diaminoheptanedioate <=> LL-2,6-Diaminoheptanedioate. N-Succinyl-LL-2,6-diaminoheptanedioate + H2O <=> Succinate + LL-2,6-Diaminoheptanedioate (R02734, EC 3.5.1.18). Catalysed by succinyl-diaminopimelate desuccinylase: dapE (HMPREF0462_0267).
8) LL-2,6-Diaminoheptanedioate <=> meso-2,6-Diaminoheptanedioate (R02735, EC 5.1.1.7). Catalysed by diaminopimelate epimerase: dapF (HMPREF0462_0850).
9) meso-2,6-Diaminoheptanedioate <=> L-Lysine. meso-2,6-Diaminoheptanedioate <=> L-Lysine + CO2 (R00451, EC 4.1.1.20). Catalysed by diaminopimelate decarboxylase: lysA (HMPREF0462_0347).

Reductive citrate cycle (Arnon-Buchanan cycle) (module M00173, partly present):
1) Acetyl-CoA <=> Pyruvate. 2 Reduced ferredoxin + Acetyl-CoA + CO2 + 2 H+ <=> 2 Oxidized ferredoxin + Pyruvate + CoA (R01196, EC 1.2.7.1, 1.2.7.11). Catalysed by pyruvate ferredoxin oxidoreductase alpha subunit: porA (HMPREF0462_1123); pyruvate ferredoxin oxidoreductase beta subunit: HMPREF0462_1124; pyruvate ferredoxin oxidoreductase delta subunit: porD (HMPREF0462_1122); pyruvate ferredoxin oxidoreductase gamma subunit: HMPREF0462_1121; 2-oxoglutarate/2-oxoacid ferredoxin oxidoreductase subunit alpha: oorA; 2-oxoglutarate/2-oxoacid ferredoxin oxidoreductase subunit beta: oorB. Alternatively: Pyruvate + CoA + Oxidized flavodoxin <=> Acetyl-CoA + CO2 + Reduced flavodoxin (R10866, EC 1.2.8.1). Catalysed by pyruvate synthase (flavodoxin) subunit D: porD.
2) Pyruvate <=> Phosphoenolpyruvate. ATP + Pyruvate + H2O <=> AMP + Phosphoenolpyruvate + Orthophosphate (R00199, EC 2.7.9.2). Catalysed by pyruvate, water dikinase: ppsA (HMPREF0462_0174).
3) Phosphoenolpyruvate <=> Oxaloacetate. Reaction R00345. No gene is listed for this step.
4) Oxaloacetate <=> (S)-Malate. Reaction R00342. No gene is listed for this step.
5) (S)-Malate <=> Fumarate. Reaction R01082 (fumC), as in step 9 of module M00009.
6) Fumarate <=> Succinate. Reaction R02164 (HMPREF0462_0245, HMPREF0462_0244, HMPREF0462_0246), as in step 8 of module M00009.
7) Succinate <=> Succinyl-CoA. Reaction R00405. No gene is listed for this step.
8) Succinyl-CoA <=> 2-Oxoglutarate. Reaction R01197 (oorA, oorB, oorD, oorC), as in the alternative to steps 4-5 of module M00009.
9) 2-Oxoglutarate <=> Isocitrate. Reaction R00267 (icd), as in step 3 of module M00010.
10) Isocitrate <=> cis-Aconitate. Reaction R01900 (acnB), as in step 2 of module M00010.
11) cis-Aconitate <=> Citrate. Reaction R01325 (acnB), as in step 2 of module M00010.
12) Citrate <=> (3S)-Citryl-CoA. Reaction R01322. No gene is listed for this step.
13) (3S)-Citryl-CoA <=> Oxaloacetate + Acetyl-CoA. Reaction R00354. No gene is listed for this step.

Pimeloyl-ACP biosynthesis, BioC-BioH pathway, malonyl-ACP => pimeloyl-ACP (module M00572, partly present):
1) Malonyl-[acyl-carrier protein] <=> Malonyl-[acp] methyl ester. S-Adenosyl-L-methionine + Malonyl-[acyl-carrier protein] <=> S-Adenosyl-L-homocysteine + Malonyl-[acp] methyl ester (R09543, EC 2.1.1.197). Catalysed by malonyl-CoA O-methyltransferase: bioC (HMPREF0462_1270).
2) Malonyl-[acp] methyl ester <=> 3-Ketoglutaryl-[acp] methyl ester. Malonyl-[acp] methyl ester + Malonyl-[acyl-carrier protein] <=> 3-Ketoglutaryl-[acp] methyl ester + CO2 + Acyl-carrier protein (R10115, EC 2.3.1.179). Catalysed by 3-oxoacyl-[acyl-carrier-protein] synthase II: fabF.
3) 3-Ketoglutaryl-[acp] methyl ester <=> 3-Hydroxyglutaryl-[acp] methyl ester. 3-Ketoglutaryl-[acp] methyl ester + NADPH + H+ <=> 3-Hydroxyglutaryl-[acp] methyl ester + NADP+ (R10116, EC 1.1.1.100). Catalysed by 3-oxoacyl-[acyl-carrier protein] reductase: fabG.
4) 3-Hydroxyglutaryl-[acp] methyl ester <=> Enoylglutaryl-[acp] methyl ester. 3-Hydroxyglutaryl-[acp] methyl ester <=> Enoylglutaryl-[acp] methyl ester + H2O (R10117, EC 4.2.1.59). Catalysed by 3-hydroxyacyl-[acyl-carrier-protein] dehydratase: fabZ.
5) Enoylglutaryl-[acp] methyl ester <=> Glutaryl-[acp] methyl ester. Enoylglutaryl-[acp] methyl ester + NADPH + H+ <=> Glutaryl-[acp] methyl ester + NADP+ (R10118, EC 1.3.1.10). Catalysed by enoyl-[acyl-carrier protein] reductase I: HMPREF0462_0248.
6) Glutaryl-[acp] methyl ester <=> 3-Ketopimeloyl-[acp] methyl ester. Glutaryl-[acp] methyl ester + Malonyl-[acyl-carrier protein] <=> 3-Ketopimeloyl-[acp] methyl ester + CO2 + Acyl-carrier protein (R10119, EC 2.3.1.179). Catalysed by 3-oxoacyl-[acyl-carrier-protein] synthase II: fabF.
7) 3-Ketopimeloyl-[acp] methyl ester <=> 3-Hydroxypimeloyl-[acp] methyl ester. 3-Ketopimeloyl-[acp] methyl ester + NADPH + H+ <=> 3-Hydroxypimeloyl-[acp] methyl ester + NADP+ (R10120, EC 1.1.1.100). Catalysed by 3-oxoacyl-[acyl-carrier protein] reductase: fabG.
8) 3-Hydroxypimeloyl-[acp] methyl ester <=> Enoylpimeloyl-[acp] methyl ester. 3-Hydroxypimeloyl-[acp] methyl ester <=> Enoylpimeloyl-[acp] methyl ester + H2O (R10121, EC 4.2.1.59). Catalysed by 3-hydroxyacyl-[acyl-carrier-protein] dehydratase: fabZ.
9) Enoylpimeloyl-[acp] methyl ester <=> Pimeloyl-[acyl-carrier protein] methyl ester. Enoylpimeloyl-[acp] methyl ester + NADPH + H+ <=> Pimeloyl-[acyl-carrier protein] methyl ester + NADP+ (R10122, EC 1.3.1.10). Catalysed by enoyl-[acyl-carrier protein] reductase I: HMPREF0462_0248.
10) Pimeloyl-[acyl-carrier protein] methyl ester <=> Pimeloyl-[acyl-carrier protein]. Reaction R09725. No gene is listed for this step.

Riboflavin biosynthesis, plants and bacteria, GTP => riboflavin/FMN/FAD (module M00125, partly present):
1) GTP <=> 2,5-Diamino-6-(5-phospho-D-ribosylamino)pyrimidin-4(3H)-one. GTP + 4 H2O <=> Formate + 2,5-Diamino-6-(5-phospho-D-ribosylamino)pyrimidin-4(3H)-one + 2 Orthophosphate (R00425, EC 3.5.4.25). Catalysed by GTP cyclohydrolase II: ribA (HMPREF0462_0607); 3,4-dihydroxy 2-butanone 4-phosphate synthase / GTP cyclohydrolase II: ribB (HMPREF0462_0605).
2) 2,5-Diamino-6-(5-phospho-D-ribosylamino)pyrimidin-4(3H)-one <=> 5-Amino-6-(5'-phosphoribosylamino)uracil. 2,5-Diamino-6-(5-phospho-D-ribosylamino)pyrimidin-4(3H)-one + H2O <=> 5-Amino-6-(5'-phosphoribosylamino)uracil + Ammonia (R03459, EC 3.5.4.26). Catalysed by diaminohydroxyphosphoribosylaminopyrimidine deaminase / 5-amino-6-(5-phosphoribosylamino)uracil reductase: ribD (HMPREF0462_1491).
3) 5-Amino-6-(5'-phosphoribosylamino)uracil <=> 5-Amino-6-(5'-phospho-D-ribitylamino)uracil. 5-Amino-6-(5'-phospho-D-ribitylamino)uracil + NADP+ <=> 5-Amino-6-(5'-phosphoribosylamino)uracil + NADPH + H+ (R03458, EC 1.1.1.193). Catalysed by diaminohydroxyphosphoribosylaminopyrimidine deaminase / 5-amino-6-(5-phosphoribosylamino)uracil reductase: ribD.
4) 5-Amino-6-(5'-phospho-D-ribitylamino)uracil <=> 5-Amino-6-(1-D-ribitylamino)uracil. Reaction R07280. No gene is listed for this step.
5) New starting compound: D-Ribulose 5-phosphate <=> L-3,4-Dihydroxybutan-2-one 4-phosphate. D-Ribulose 5-phosphate <=> L-3,4-Dihydroxybutan-2-one 4-phosphate + Formate (R07281, EC 4.1.99.12). Catalysed by 3,4-dihydroxy 2-butanone 4-phosphate synthase / GTP cyclohydrolase II: ribB.
6) 5-Amino-6-(1-D-ribitylamino)uracil + L-3,4-Dihydroxybutan-2-one 4-phosphate <=> 6,7-Dimethyl-8-(D-ribityl)lumazine. 5-Amino-6-(1-D-ribitylamino)uracil + L-3,4-Dihydroxybutan-2-one 4-phosphate <=> 6,7-Dimethyl-8-(D-ribityl)lumazine + 2 H2O + Orthophosphate (R04457, EC 2.5.1.78). Catalysed by 6,7-dimethyl-8-ribityllumazine synthase: ribH (HMPREF0462_0002).
7) 6,7-Dimethyl-8-(D-ribityl)lumazine <=> Riboflavin. 2 6,7-Dimethyl-8-(D-ribityl)lumazine <=> Riboflavin + 5-Amino-6-(1-D-ribitylamino)uracil (R00066, EC 2.5.1.9). Catalysed by riboflavin synthase: ribE (HMPREF0462_1598).
8) Riboflavin <=> FMN. ATP + Riboflavin <=> ADP + FMN (R00549, EC 2.7.1.26). Catalysed by riboflavin kinase / FMN adenylyltransferase: ribF (HMPREF0462_0419).
9) FMN <=> FAD. ATP + FMN <=> Diphosphate + FAD (R00161, EC 2.7.7.2). Catalysed by riboflavin kinase / FMN adenylyltransferase: ribF.

Glycolysis (Embden-Meyerhof pathway), glucose => pyruvate (module M00001, partly present):
1) alpha-D-Glucose <=> alpha-D-Glucose 6-phosphate. Reaction R01786 (glk), as in step 1 of module M00549.
2) alpha-D-Glucose 6-phosphate <=> D-Fructose 6-phosphate. Reaction R13199 (pgi), as in step 9 of module M00004.
3) D-Fructose 6-phosphate <=> D-Fructose 1,6-bisphosphate. Reaction R00756 or R05805. No gene is listed for this step.
4) D-Fructose 1,6-bisphosphate <=> Glycerone phosphate + D-Glyceraldehyde 3-phosphate. Reaction R01068 (fba), as in step 5 of module M00165.
5) Glycerone phosphate <=> D-Glyceraldehyde 3-phosphate. Reaction R01015 (tpiA), as in step 4 of module M00165.
6) D-Glyceraldehyde 3-phosphate <=> 3-Phospho-D-glyceroyl phosphate. Reaction R01061 (gap), as in step 3 of module M00165.
7) 3-Phospho-D-glyceroyl phosphate <=> 3-Phospho-D-glycerate. Reaction R01512 (pgk), as in step 2 of module M00165.
8) 3-Phospho-D-glycerate <=> 2-Phospho-D-glycerate. 2-Phospho-D-glycerate <=> 3-Phospho-D-glycerate (R01518, EC 5.4.2.12). Catalysed by 2,3-bisphosphoglycerate-independent phosphoglycerate mutase: gpmI (HMPREF0462_1029).
9) 2-Phospho-D-glycerate <=> Phosphoenolpyruvate. 2-Phospho-D-glycerate <=> Phosphoenolpyruvate + H2O (R00658, EC 4.2.1.11). Catalysed by enolase 1/2/3: eno (HMPREF0462_0208).
10) Phosphoenolpyruvate <=> Pyruvate. Reaction R00200. No gene is listed for this step.

C5 isoprenoid biosynthesis, non-mevalonate pathway (module M00096, partly present):
1) D-Glyceraldehyde 3-phosphate + Pyruvate <=> 1-Deoxy-D-xylulose 5-phosphate. Pyruvate + D-Glyceraldehyde 3-phosphate <=> 1-Deoxy-D-xylulose 5-phosphate + CO2 (R05636, EC 2.2.1.7). Catalysed by 1-deoxy-D-xylulose-5-phosphate synthase: dxs (HMPREF0462_0410).
2) 1-Deoxy-D-xylulose 5-phosphate <=> 2-C-Methyl-D-erythritol 4-phosphate. 2-C-Methyl-D-erythritol 4-phosphate + NADP+ <=> 1-Deoxy-D-xylulose 5-phosphate + NADPH + H+ (R05688, EC 1.1.1.267). Catalysed by 1-deoxy-D-xylulose-5-phosphate reductoisomerase: dxr (HMPREF0462_0271).
3) 2-C-Methyl-D-erythritol 4-phosphate <=> 4-(Cytidine 5'-diphospho)-2-C-methyl-D-erythritol. 2-C-Methyl-D-erythritol 4-phosphate + CTP <=> 4-(Cytidine 5'-diphospho)-2-C-methyl-D-erythritol + Diphosphate (R05633, EC 2.7.7.60). Catalysed by 2-C-methyl-D-erythritol 4-phosphate cytidylyltransferase / 2-C-methyl-D-erythritol 2,4-cyclodiphosphate synthase: ispD (HMPREF0462_0488).
4) 4-(Cytidine 5'-diphospho)-2-C-methyl-D-erythritol <=> 2-Phospho-4-(cytidine 5'-diphospho)-2-C-methyl-D-erythritol. 4-(Cytidine 5'-diphospho)-2-C-methyl-D-erythritol + ATP <=> 2-Phospho-4-(cytidine 5'-diphospho)-2-C-methyl-D-erythritol + ADP (R05634, EC 2.7.1.148). Catalysed by 4-diphosphocytidyl-2-C-methyl-D-erythritol kinase: ispE (HMPREF0462_1423).
